KBase model GCF_001484065.1: Phenylalanine metabolism
Organism: Pannonibacter phragmitetus
5 reactions and 10 genes.
The model file names no subsystems; reactions are grouped by the subsystem or pathway that their identifiers have in BiGG, VMH, KEGG or MetaCyc, so a group may be only a fragment of its pathway.

1. Phenylacetate:CoA ligase (rxn01842_c0), EC 6.2.1.30
   ATP + CoA + PACT → PPi + AMP + 2 H+ + Phenylacetyl-CoA  (cytosol)
   Genes: APZ00_RS25235
   KEGG R02539

2. L-phenylalanine carboxy-lyase (phenylethylamine-forming) (rxn00497_c0), EC 4.1.1.28, 4.1.1.53
   L-Phenylalanine + H+ → CO2 + Phenethylamine  (cytosol)
   Genes: APZ00_RS02375
   KEGG R00699

3. (S)-3-hydroxyacyl-CoA:NAD+ oxidoreductase (rxn04750_c0), EC 1.1.1.157, 1.1.1.35
   NAD + 4 H+ + (3S)-3-Hydroxyadipyl-CoA ⇌ NADH + 3-Oxoadipyl-CoA  (cytosol)
   Genes: APZ00_RS22395 and APZ00_RS05255 and APZ00_RS00370 and APZ00_RS11825 and APZ00_RS12895
   KEGG R06941

4. L-Phenylalanine:2-oxoglutarate aminotransferase (rxn00493_c0), EC 2.6.1.1, 2.6.1.5, 2.6.1.57
   2-Oxoglutarate + L-Phenylalanine ⇌ L-Glutamate + Phenylpyruvate  (cytosol)
   Genes: APZ00_RS07440
   KEGG R00694

5. Phenylpyruvate:oxygen oxidoreductase (hydroxylating,decarboxylating) (rxn00999_c0), EC 1.13.11.27
   O2 + Phenylpyruvate → CO2 + 2-Hydroxyphenylacetate  (cytosol)
   Genes: APZ00_RS08855 and APZ00_RS24120
   KEGG R01372

Genes: APZ00_RS08855, APZ00_RS24120, APZ00_RS25235, APZ00_RS02375, APZ00_RS22395, APZ00_RS05255, APZ00_RS00370, APZ00_RS11825, APZ00_RS12895, APZ00_RS07440